Generated by homology with MetaCyc database (JunGeng/Microbiota-D3): folate transformations II
Organism: Enterococcus faecalis V583
7 reactions and 5 genes.

1. serine hydroxymethyltransferase;5,10-methylenetetrahydrofolate:glycine hydroxymethyltransferase, EC 2.1.2.1
   L-serine + H4PteGlun ⇌ glycine + (-)CH2H4folate + H2O  (system)
   Genes: NP_816193.1

2. dTMP synthase;thymidylate synthase;5,10-methylenetetrahydrofolate:dUMP C-methyltransferase, EC 2.1.1.45
   dUMP + (-)CH2H4folate → DIHYDROFOLATE-GLU-N + dTMP  (system)
   Genes: NP_815293.1

3. dihydrofolate reductase, EC 1.5.1.3
   DIHYDROFOLATE-GLU-N + NADPH + H+ → NADP+ + H4PteGlun  (system)
   Genes: NP_815294.1

4. formate--tetrahydrofolate ligase;formate:tetrahydrofolate ligase;formyltetrahydrofolate synthetase;formate:tetrahydropteroylpolyglutamate ligase;formate-tetrahydrofolate ligase, EC 6.3.4.3
   ATP + formate + H4PteGlun ⇌ ADP + FORMYL-THF-GLU-N + phosphate  (system)
   Genes: NP_815430.1

5. methenyl tetrahydrofolate cyclohydrolase;methenyltetrahydrofolate cyclohydrolase;5,10-methenyltetrahydrofolate 5-hydrolase (decyclizing);5,10-methenyl-tetrahydropteroyl-[gamma-Glu] 5-hydrolase (decyclizing), EC 3.5.4.9
   5-10-METHENYL-THF-GLU-N + H2O ⇌ FORMYL-THF-GLU-N + H+  (system)
   Genes: NP_814714.1

6. NADP-dependent methylene tetrahydrofolate dehydrogenase;NADP+-dependent methylenetetrahydrofolate dehydrogenase;NADP-dependent methylenetetrahydrofolate dehydrogenase;5,10-methylenetetrahydrofolate:NADP+ oxidoreductase, EC 1.5.1.5
   (-)CH2H4folate + NADP+ ⇌ 5-10-METHENYL-THF-GLU-N + NADPH  (system)
   Genes: NP_814714.1

7. 5,10-methenyltetrahydrofolate hydrolase
   5-10-METHENYL-THF-GLU-N + H2O → N5-Formyl-THF-Glu-N + H+  (system)
   Genes: NP_816193.1